Chloroalkane and chloroalkene degradation in Geobacter sp. (strain FRC-32)
Subsystem of Path2Models BMID000000141124, a genome-scale metabolic model of Geobacter sp. (strain FRC-32). It holds 7 reactions and 17 genes.
The model assigns no subsystems; reactions are grouped by the KEGG pathway of their KEGG reaction, so a group may be only a fragment of its pathway. Arrows are two-way because the pipeline did not curate directions.

- 2 H(+) + reduced ferredoxin + H2O + ATP + acetylene <-> oxidized ferredoxin + ADP + phosphate + ethene in the intracellular. reduced ferredoxin:acetylene oxidoreductase (ATP-hydrolysing) (EC 1.18.6.1), encoded by Geob_2455 or Geob_2458 or Geob_2460 or Geob_2461 or Geob_2491 or Geob_2500 or Geob_2501 or Geob_2539 or Geob_2540 or Geob_2574 or Geob_2575 or Geob_2577.
- H2O + (E)-1,3-dichloropropene <-> H(+) + Cl(-) + 3-chloroprop-2-en-1-ol in the intracellular. trans-1,3-Dichloropropene chlorohydrolase (EC 3.8.1.5), encoded by Geob_2043 or Geob_3150.
- H(+) + NADH(2-) + trans-3-Chloroallyl aldehyde <-> 3-chloroprop-2-en-1-ol + NAD(+) in the intracellular. trans-3-Chloro-2-propene-1-ol:NAD+ oxidoreductase (EC 1.1.1.1), encoded by Geob_0268 or Geob_2516.
- H(+) + NADH(2-) + cis-3-Chloroallyl aldehyde <-> cis-3-chloroprop-2-en-1-ol + NAD(+) in the intracellular. cis-3-chloro-2-propene-1-ol:NAD+ oxidoreductase (EC 1.1.1.1), encoded by Geob_0268 or Geob_2516.
- H2O + (Z)-1,3-dichloropropene <-> H(+) + Cl(-) + cis-3-chloroprop-2-en-1-ol in the intracellular. cis-1,3-Dichloropropene chlorohydrolase (EC 3.8.1.5), encoded by Geob_2043 or Geob_3150.
- H(+) + glycolate + Cl(-) <-> chloroacetate + H2O in the intracellular. Chloroacetic acid halidohydrolase (EC 3.8.1.10, 3.8.1.2, 3.8.1.3, 3.8.1.9), encoded by Geob_0333.
- H2O + 1,2-dichloroethane <-> H(+) + 2-chloroethanol + Cl(-) in the intracellular. 1,2-Dichloroethane halidohydrolase (EC 3.8.1.5), encoded by Geob_2043 or Geob_3150.

Genes: Geob_0333, Geob_2455, Geob_2458, Geob_2460, Geob_2461, Geob_2491, Geob_2500, Geob_2501, Geob_2539, Geob_2540, Geob_2574, Geob_2575, Geob_2577, Geob_2043, Geob_3150, Geob_0268, Geob_2516